UTI89 (PaulineGHG/aucomana): superpathway of fermentation (Chlamydomonas reinhardtii)
Organism: an organism or community that the file does not name
7 reactions and 36 genes.

1. acetate kinase (ACETATEKIN-RXN)
   ATP + acetate <-> ADP + acetyl phosphate  (cytosol)
   Genes: (UTI89_C2579) or (UTI89_C3550) or (UTI89_C2052)

2. phosphate acetyltransferase (PHOSACETYLTRANS-RXN)
   phosphate + acetyl-CoA <-> acetyl phosphate + coenzyme A  (cytosol)
   Genes: (UTI89_C2787) or (UTI89_C2782) or (UTI89_C2581)

3. hypothetical protein (ALCOHOL-DEHYDROG-RXN)
   ethanol + NAD+ <-> acetaldehyde + NADH + H+  (cytosol)
   Genes: (UTI89_C1696) or (UTI89_C4967) or (UTI89_C4131) or (UTI89_C4965 and UTI89_C2777) or (UTI89_C0376) or (UTI89_C1438 and UTI89_C4967) or (UTI89_C4965) or (UTI89_C0602) or (UTI89_C3684) or (UTI89_C4465) or (UTI89_C0680) or (UTI89_C0359)

4. hypothetical protein (ACETALD-DEHYDROG-RXN)
   acetaldehyde + coenzyme A + NAD+ <-> acetyl-CoA + NADH + H+  (cytosol)
   Genes: (UTI89_C4967) or (UTI89_C2779) or (UTI89_C1438 and UTI89_C4967)

5. hypothetical protein (PYRUVFORMLY-RXN)
   formate + acetyl-CoA <-> pyruvate + coenzyme A  (cytosol)
   Genes: (UTI89_C4542) or (UTI89_C4964) or (UTI89_C0826) or (UTI89_C0974) or (UTI89_C2901) or (UTI89_C3549) or (UTI89_C4542 and UTI89_C4964)

6. D-lactate dehydrogenase (DLACTDEHYDROGNAD-RXN)
   (R)-lactate + NAD+ <-> pyruvate + NADH + H+  (cytosol)
   Genes: (UTI89_C2407) or (UTI89_C1623)

7. electron transport protein HydN (HYDROG-RXN)
   H2 + 2 an oxidized ferredoxin [iron-sulfur] cluster <-> 2 a reduced ferredoxin [iron-sulfur] cluster + 2 H+  (cytosol)
   Genes: (UTI89_C3416) or (UTI89_C1041) or (UTI89_C3419) or (UTI89_C1040) or (UTI89_C3087) or (UTI89_C3083) or (UTI89_C3082) or (UTI89_C3084) or (UTI89_C3075)